Organism: Homo sapiens
Category: Metabolic

## Reactions
1. NADH + Dihydroxyacetone phosphate + Hydrogen Ion => NAD + Glycerol 3-phosphate; catalyst: Glycerol-3-phosphate dehydrogenase [NAD(+)], cytoplasmic (GPD1)
2. Nervonoyl-CoA + Glycerol 3-phosphate => Coenzyme A + LPA(24:1(15Z)/0:0); catalyst: Glycerol-3-phosphate acyltransferase 1, mitochondrial (GPAM)
3. Docosanoyl-CoA + LPA(24:1(15Z)/0:0) => Coenzyme A + PA(24:1(15Z)/22:0); catalyst: 1-acyl-sn-glycerol-3-phosphate acyltransferase alpha (AGPAT1)
4. Water + PA(24:1(15Z)/22:0) => DG(24:1(15Z)/22:0/0:0) + Phosphate; catalyst: Phosphatidate phosphatase LPIN1 (LPIN1)
5. Osbondoyl-CoA + DG(24:1(15Z)/22:0/0:0) => Coenzyme A + TG(24:1(15Z)/22:0/22:5(4Z,7Z,10Z,13Z,16Z)); catalyst: Diacylglycerol O-acyltransferase 1 (DGAT1)

## Linked pathways
Glycolysis via Dihydroxyacetone phosphate

## Proteins
Glycerol-3-phosphate acyltransferase 1, mitochondrial (GPAM, Q9HCL2); Glycerol-3-phosphate dehydrogenase [NAD(+)], cytoplasmic (GPD1, P21695); 1-acyl-sn-glycerol-3-phosphate acyltransferase alpha (AGPAT1, Q99943); Diacylglycerol O-acyltransferase 1 (DGAT1, O75907); Phosphatidate phosphatase LPIN1 (LPIN1, Q14693)

## Metabolites
Coenzyme A; DG(24:1(15Z)/22:0/0:0); Dihydroxyacetone phosphate; Docosanoyl-CoA; Glycerol 3-phosphate; Hydrogen Ion; LPA(24:1(15Z)/0:0); NAD; NADH; Nervonoyl-CoA; Osbondoyl-CoA; PA(24:1(15Z)/22:0); Phosphate; TG(24:1(15Z)/22:0/22:5(4Z,7Z,10Z,13Z,16Z)); Water

## Description
A triglyceride (TG, triacylglycerol, TAG, or triacylglyceride) is an ester derived from glycerol and three fatty acids. Triglycerides are the main constituents of body fat in humans and other animals, as well as vegetable fat. They are also present in the blood to enable the bidirectional transference of adipose fat and blood glucose from the liver, and are a major component of human skin oils. (Wikipedia) De novo biosynthesis of triglycerides is also known as the phosphatidic acid pathway, and it is mainly associated with the liver and adipose tissue. All membrane-localized enzymes are coloured dark green in the image. First, dihydroxyacetone phosphate (or glycerone phosphate) from glycolysis is used by the cytosolic enzyme glycerol-3-phosphate dehydrogenase [NAD(+)] to synthesize sn-glycerol 3-phosphate. Second, the mitochondrial outer membrane enzyme glycerol-3-phosphate acyltransferase esterifies an acyl-group to the sn-1 position of sn-glycerol 3-phosphate to form 1-acyl-sn-glycerol 3-phosphate (lysophosphatidic acid or LPA). The next three steps are localized to the endoplasmic reticulum membrane. The enzyme 1-acyl-sn-glycerol-3-phosphate acyltransferase converts LPA into phosphatidic acid (1,2-diacyl-sn-glycerol 3-phosphate) by esterifying an acyl-group to the sn-2 position of the glycerol backbone. Next, magnesium-dependent phosphatidate phosphatase catalyzes the conversion of phosphatidic acid into diacylglycerol. Last, the enzyme diacylglycerol O-acyltransferase synthesizes triacylglycerol from diacylglycerol and a fatty acyl-CoA.

## References
PMID 18238778, PMID 21873652, PMID 16214399, PMID 8944226, PMID 24549054, PMID 7772607, PMID 14702039, PMID 17974005

Pathway: De Novo Triacylglycerol Biosynthesis TG(24:1(15Z)/22:0/22:5(4Z,7Z,10Z,13Z,16Z)) (SMP0023848, PW024723)